One subsystem of Model Exported from COBRA Toolbox (emilpaulitz/PCM), a genome-scale metabolic model of Arabidopsis thaliana: 6 reactions and 6 genes.

reaction | equation | compartment | EC | gene rule | PMID
isopentenyl-diphosphate Delta3-Delta2-isomerase | [PR0101] Isopentenyl_diphosphate ⇌ Dimethylallyl_diphosphate | chloroplast | 5.3.3.2 | - | -
1-deoxy-D-xylulose-5-phosphate_isomeroreductase | NADP+ + 2-C-Methyl-D-erythritol_4-phosphate ⇌ NADPH + H+, proton + 1-Deoxy-D-xylulose_5-phosphate | chloroplast | 1.1.1.267 | - | -
1-deoxy-D-xylulose-5-phosphate_synthase | Pyruvate + H+, proton + Glyceraldehyde 3-phosphate → CO2, carbon dioxide + 1-Deoxy-D-xylulose_5-phosphate | chloroplast | 2.2.1.7 | GH714_004950 or GH714_008682 or GH714_042340 or lcl_JAAGAX010000016.1_prot_KAF2287734.1_2506 | -
2-C-methyl-D-erythritol 4-phosphate cytidylyltransferase | Cytidine triphosphate + H+, proton + 2-C-Methyl-D-erythritol_4-phosphate ⇌ Diphosphate, Pyrophosphate + 4-Cytidine_5-diphospho-2-C-methyl-D-erythritol | chloroplast | 2.7.7.60 | - | -
CDP-ME_kinase | Adenosine 5-triphosphate + 4-Cytidine_5-diphospho-2-C-methyl-D-erythritol → Adenosine 5-diphosphate + H+, proton + 2-Phospho-4-cytidine_5-diphospho-2-C-methyl-D-erythritol | chloroplast | 2.7.1.148 | GH714_001696 | -
2-Phospho-4-(cytidine 5'-diphospho)-2-C-methyl-D-erythritol CMP-lyase (cyclizing) | 2-Phospho-4-cytidine_5-diphospho-2-C-methyl-D-erythritol → Cytidine 5-monophosphate + 2-C-Methyl-D-erythritol 2 4-cyclodiphosphate | chloroplast | 4.6.1.12 | lcl_JAAGAX010000011.1_prot_KAF2297862.1_1108 | -

Subsystem: MetaCyc:methylerythritol phosphate pathway I